# Cardiolipin Biosynthesis CL(22:6(4Z,7Z,10Z,13Z,16Z,19Z)/18:2(9Z,12Z)/18:2(9Z,12Z)/18:2(9Z,12Z)) (SMP0030206, PW031084)

Organism: Homo sapiens
Category: Metabolic

## Description
Cardiolipin (CL) is an important component of the inner mitochondrial membrane where it constitutes about 20% of the total lipid composition. It is essential for the optimal function of numerous enzymes that are involved in mitochondrial energy metabolism. (Wikipedia) Cardiolipin biosynthesis occurs mainly in the mitochondria, but there also exists an alternative synthesis route for CDP-diacylglycerol that takes place in the endoplasmic reticulum. This second route may supplement this pathway. All membrane-localized enzymes are coloured dark green in the image. First, dihydroxyacetone phosphate (or glycerone phosphate) from glycolysis is used by the cytosolic enzyme glycerol-3-phosphate dehydrogenase [NAD(+)] to synthesize sn-glycerol 3-phosphate. Second, the mitochondrial outer membrane enzyme glycerol-3-phosphate acyltransferase esterifies an acyl-group to the sn-1 position of sn-glycerol 3-phosphate to form 1-acyl-sn-glycerol 3-phosphate (lysophosphatidic acid or LPA). Third, the enzyme 1-acyl-sn-glycerol-3-phosphate acyltransferase converts LPA into phosphatidic acid (PA or 1,2-diacyl-sn-glycerol 3-phosphate) by esterifying an acyl-group to the sn-2 position of the glycerol backbone. PA is then transferred to the inner mitochondrial membrane to continue cardiolipin synthesis. Fourth, magnesium-dependent phosphatidate cytidylyltransferase catalyzes the conversion of PA into CDP-diacylglycerol. Fifth, CDP-diacylglycerol--glycerol-3-phosphate 3-phosphatidyltransferase synthesizes phosphatidylglycerophosphate (PGP). Sixth, phosphatidylglycerophosphatase and protein-tyrosine phosphatase dephosphorylates PGP to form phosphatidylglycerol (PG). Last, cardiolipin synthase catalyzes the synthesis of cardiolipin by transferring a phosphatidyl group from a second CDP-diacylglycerol to PG. It requires a divalent metal cation cofactor.

## Reactions
1. NADH + Dihydroxyacetone phosphate + Hydrogen Ion => NAD + Glycerol 3-phosphate; enzyme: Glycerol-3-phosphate dehydrogenase [NAD(+)], cytoplasmic (GPD1)
2. Docosahexaenoyl-CoA + Glycerol 3-phosphate => Coenzyme A + LPA(22:6(4Z,7Z,10Z,13Z,16Z,19Z)/0:0); enzyme: Glycerol-3-phosphate acyltransferase 1, mitochondrial (GPAM)
3. Linoleoyl-CoA + LPA(22:6(4Z,7Z,10Z,13Z,16Z,19Z)/0:0) => Coenzyme A + PA(22:6(4Z,7Z,10Z,13Z,16Z,19Z)/18:2(9Z,12Z)); enzyme: 1-acyl-sn-glycerol-3-phosphate acyltransferase epsilon (AGPAT5)
4. Cytidine triphosphate + PA(22:6(4Z,7Z,10Z,13Z,16Z,19Z)/18:2(9Z,12Z)) => CDP-DG(22:6(4Z,7Z,10Z,13Z,16Z,19Z)/18:2(9Z,12Z)) + Pyrophosphate; enzyme: Phosphatidate cytidylyltransferase 2 (CDS2); EC 2.7.7.41
5. CDP-DG(22:6(4Z,7Z,10Z,13Z,16Z,19Z)/18:2(9Z,12Z)) + Glycerol 3-phosphate => Cytidine monophosphate + PGP(22:6(4Z,7Z,10Z,13Z,16Z,19Z)/18:2(9Z,12Z)); enzyme: CDP-diacylglycerol--glycerol-3-phosphate 3-phosphatidyltransferase, mitochondrial (PGS1); EC 2.7.8.5
6. Water + PGP(22:6(4Z,7Z,10Z,13Z,16Z,19Z)/18:2(9Z,12Z)) => Phosphate + PG(22:6(4Z,7Z,10Z,13Z,16Z,19Z)/18:2(9Z,12Z)); enzyme: Phosphatidylglycerophosphatase and protein-tyrosine phosphatase 1 (PTPMT1)
7. CDP-DG(18:2(9Z,12Z)/18:2(9Z,12Z)) + PG(22:6(4Z,7Z,10Z,13Z,16Z,19Z)/18:2(9Z,12Z)) => Cytidine monophosphate + CL(22:6(4Z,7Z,10Z,13Z,16Z,19Z)/18:2(9Z,12Z)/18:2(9Z,12Z)/18:2(9Z,12Z)); enzyme: Cardiolipin synthase (CRLS1)

## Linked pathways
Glycolysis via Dihydroxyacetone phosphate

## Proteins
Phosphatidate cytidylyltransferase 2 (CDS2, O95674); Cardiolipin synthase (CRLS1, Q9UJA2); CDP-diacylglycerol--glycerol-3-phosphate 3-phosphatidyltransferase, mitochondrial (PGS1, Q32NB8); Glycerol-3-phosphate acyltransferase 1, mitochondrial (GPAM, Q9HCL2); Glycerol-3-phosphate dehydrogenase [NAD(+)], cytoplasmic (GPD1, P21695); Phosphatidylglycerophosphatase and protein-tyrosine phosphatase 1 (PTPMT1, Q8WUK0); 1-acyl-sn-glycerol-3-phosphate acyltransferase epsilon (AGPAT5, Q9NUQ2)

## Metabolites
CDP-DG(18:2(9Z,12Z)/18:2(9Z,12Z)); CDP-DG(22:6(4Z,7Z,10Z,13Z,16Z,19Z)/18:2(9Z,12Z)); CL(22:6(4Z,7Z,10Z,13Z,16Z,19Z)/18:2(9Z,12Z)/18:2(9Z,12Z)/18:2(9Z,12Z)); Coenzyme A; Cytidine monophosphate; Cytidine triphosphate; Dihydroxyacetone phosphate; Docosahexaenoyl-CoA; Glycerol 3-phosphate; Hydrogen Ion; LPA(22:6(4Z,7Z,10Z,13Z,16Z,19Z)/0:0); Linoleoyl-CoA; NAD; NADH; PA(22:6(4Z,7Z,10Z,13Z,16Z,19Z)/18:2(9Z,12Z)); PG(22:6(4Z,7Z,10Z,13Z,16Z,19Z)/18:2(9Z,12Z)); PGP(22:6(4Z,7Z,10Z,13Z,16Z,19Z)/18:2(9Z,12Z)); Phosphate; Pyrophosphate; Water

## References
PMID 16678169, PMID 21173190, PMID 22409430, PMID 18238778, PMID 16460752, PMID 24549054, PMID 7772607, PMID 14702039, PMID 17974005